Biosynthesis of various plant secondary metabolites - Klebsiella sp. MPUS7
KEGG pathway klp00999
Organism: Klebsiella sp. MPUS7 (Prokaryotes > Bacteria > Enterobacteria > Klebsiella)
Genes are placed on KEGG's reference pathway by orthology. The organism may not use every step.
Only part of this genome's gene assignments is listed here.
Class: Metabolism > Biosynthesis of other secondary metabolites

## Reactions
L-Methionine => S-Adenosyl-L-methionine. Orthophosphate + Diphosphate + S-Adenosyl-L-methionine <=> ATP + L-Methionine + H2O (R00177, EC 2.5.1.6). Catalysed by S-adenosylmethionine synthetase: metK (GUC22_03800).
3-Dehydroshikimate => 3,5-Dehydroshikimate. 3-Dehydroshikimate + NADP+ <=> 3,5-Dehydroshikimate + NADPH + H+ (R12885, EC 1.1.1.25). Catalysed by shikimate dehydrogenase: aroE (GUC22_02285).
